# Metabolic pathways - Macrobrachium rosenbergii (giant freshwater prawn) (part 6 of 10)
KEGG pathway mrj01100
Organism: Macrobrachium rosenbergii (giant freshwater prawn) (Eukaryotes > Animals > other Arthropods > Crustaceans)
Genes are placed on KEGG's reference pathway by orthology. The organism may not use every step.
Only part of this genome's gene assignments is listed here.

Further reactions:
* myo-Inositol <=> D-Glucuronate. myo-Inositol + Oxygen <=> D-Glucuronate + H2O (R01184, EC 1.13.99.1). Catalysed by inositol oxygenase: Miox (136829366).
* N-Acetyl-D-glucosamine <=> N-Acetyl-D-glucosamine 6-phosphate. ATP + N-Acetyl-D-glucosamine <=> ADP + N-Acetyl-D-glucosamine 6-phosphate (R01201, EC 2.7.1.59). Catalysed by N-acetylglucosamine kinase: Nagk (136832540).
* N-Acylsphingosine <=> Glucosylceramide. UDP-glucose + N-Acylsphingosine <=> UDP + Glucosylceramide (R01497, EC 2.4.1.80). Catalysed by ceramide glucosyltransferase: GlcT (136853523).
* Betaine aldehyde <=> Betaine. Betaine aldehyde + NAD+ + H2O <=> Betaine + NADH + 2 H+ (R02565, EC 1.2.1.8). Catalysed by aldehyde dehydrogenase family 7 member A1: Aldh7A1.
* Betaine aldehyde <=> Betaine. Betaine aldehyde + NADP+ + H2O <=> Betaine + NADPH + 2 H+ (R02566, EC 1.2.1.8). Catalysed by aldehyde dehydrogenase family 7 member A1: Aldh7A1.
* Lactosylceramide <=> Globotriaosylceramide. UDP-D-galactose + Lactosylceramide <=> UDP + Globotriaosylceramide (R05960, EC 2.4.1.228). Catalysed by lactosylceramide 4-alpha-galactosyltransferase: 136830647, 136841607, 136851030, 136852522, 136852533, 136856626.
* Lc3Cer <=> Lc4Cer. UDP-D-galactose + Lc3Cer <=> UDP + Lc4Cer (R06006, EC 2.4.1.86). Catalysed by beta-1,3-galactosyltransferase 1: 136839110, 136839410, 136842672; beta-1,3-galactosyltransferase 2: 136825517, 136845579.
* Hexadecanoic acid <=> Palmitoyl-CoA. ATP + Hexadecanoic acid + CoA <=> AMP + Palmitoyl-CoA + Diphosphate (R01280, EC 6.2.1.3). Catalysed by long-chain-fatty-acid---CoA ligase: 136834738, 136836089, 136847894, Acsl (136856419); long-chain-fatty-acid---CoA ligase: 136827944, 136827946, 136837387, 136844909, 136844911, 136849190, 136856012.
* Ubiquinone + NADH + H+ => Ubiquinol + NAD+. Ubiquinone + NADH + H+ + 4 H+ <=> Ubiquinol + NAD+ + 4 H+ (R11945, EC 7.1.1.2). Catalysed by NADH-ubiquinone oxidoreductase chain 1: 136841169, 136847488, 136851865, ND1 (3293137); NADH-ubiquinone oxidoreductase chain 2: ND2 (3293138); NADH-ubiquinone oxidoreductase chain 3: ND3 (3293134); NADH-ubiquinone oxidoreductase chain 4: ND4 (3293146); NADH-ubiquinone oxidoreductase chain 4L: ND4L (3293144); NADH-ubiquinone oxidoreductase chain 5: ND5 (3293141); NADH-ubiquinone oxidoreductase chain 6: ND6 (3293143); NADH dehydrogenase (ubiquinone) Fe-S protein 1: ND-75 (136828894); NADH dehydrogenase (ubiquinone) Fe-S protein 2: ND-49 (136836057); NADH dehydrogenase (ubiquinone) Fe-S protein 3: ND-30 (136835058); NADH dehydrogenase (ubiquinone) Fe-S protein 8: ND-23 (136829858); NADH dehydrogenase (ubiquinone) flavoprotein 1: 136841592; NADH dehydrogenase (ubiquinone) flavoprotein 2: ND-24 (136842862).
* Ubiquinone + Succinate <=> Ubiquinol + Fumarate (R13223, EC 1.3.5.1). Catalysed by succinate dehydrogenase (ubiquinone) flavoprotein subunit: SdhA; succinate dehydrogenase (ubiquinone) iron-sulfur subunit: SdhB.
* D-Ribose 5-phosphate <=> 5-Phospho-alpha-D-ribose 1-diphosphate. ATP + D-Ribose 5-phosphate <=> AMP + 5-Phospho-alpha-D-ribose 1-diphosphate (R01049, EC 2.7.6.1). Catalysed by ribose-phosphate pyrophosphokinase: Prps (136844935).
* (Glc)3 (GlcNAc)2 (Man)9 (PP-Dol)1 + Protein asparagine <=> Dolichyl diphosphate + (Glc)3 (GlcNAc)2 (Man)9 (Asn)1. Protein asparagine + G00008 <=> Dolichyl diphosphate + G00009 (R05976, EC 2.4.99.18). Catalysed by dolichyl-diphosphooligosaccharide---protein glycosyltransferase: Stt3A (136834338), Stt3B (136838868); dolichyl-diphosphooligosaccharide---protein glycosyltransferase subunit 1 (ribophorin I): 136847420; dolichyl-diphosphooligosaccharide---protein glycosyltransferase subunit 2 (ribophorin II): OstDelta (136834995); dolichyl-diphosphooligosaccharide---protein glycosyltransferase subunit DDOST/WBP1: Ost48 (136856390).
* ADP + Orthophosphate <=> ATP + H2O. ATP + H2O <=> ADP + Orthophosphate (R00086, EC 3.6.1.15, 3.6.1.5). Catalysed by apyrase: 136840758; nucleoside-triphosphatase: 136826816.
* Malonyl-[acyl-carrier protein] + Hexadecanoyl-[acp] <=> 3-Oxostearoyl-[acp]. Hexadecanoyl-[acp] + Malonyl-[acyl-carrier protein] <=> 3-Oxostearoyl-[acp] + Acyl-carrier protein + CO2 (R07762, EC 2.3.1.179, 2.3.1.199). Catalysed by 3-oxoacyl-[acyl-carrier-protein] synthase II: 136831539; elongation of very long chain fatty acids protein 6: Baldspot (136843839).
* Tetradecanoyl-[acp] <=> Tetradecanoic acid. Tetradecanoyl-[acp] + H2O <=> Acyl-carrier protein + Tetradecanoic acid (R08159, EC 3.1.2.14). Catalysed by fatty acid synthase, animal type: 136831391.
* Hexadecanoyl-[acp] <=> Hexadecanoic acid. Hexadecanoyl-[acp] + H2O <=> Acyl-carrier protein + Hexadecanoic acid (R01706, EC 2.3.1.85). Catalysed by fatty acid synthase, animal type: 136831391.
* Hexadecanoic acid <=> Palmitoyl-CoA. Palmitoyl-CoA + H2O <=> CoA + Hexadecanoic acid (R01274, EC 3.1.2.2, 3.1.2.22). Catalysed by acyl-coenzyme A thioesterase 1/2/4: 136826966, 136840926, 136844550, 136845000; palmitoyl-protein thioesterase: Ppt2 (136841141), 136842665, Ppt1 (136845050), 136848160.
* Palmitoyl-CoA + Retinol <=> CoA + Retinyl palmitate (R02367, EC 2.3.1.76). Catalysed by diacylglycerol O-acyltransferase 1: mdy.
* Retinol <=> Retinal. Retinol + NAD+ <=> Retinal + NADH + H+ (R02124, EC 1.1.1.1, 1.1.1.105). Catalysed by S-(hydroxymethyl)glutathione dehydrogenase / alcohol dehydrogenase: Fdh (136835027), 136835056, 136847233, 136851253; all-trans-retinol dehydrogenase (NAD+): 136826616, 136826617, 136826643, 136835265, 136842766.
* Retinal <=> beta-Carotene. beta-Carotene + Oxygen <=> 2 Retinal (R00032, EC 1.13.11.63). Catalysed by beta-carotene 15,15'-dioxygenase: 136855101.
* Retinoate <=> all-trans-4-Hydroxyretinoic acid. Retinoate + [Reduced NADPH---hemoprotein reductase] + Oxygen <=> all-trans-4-Hydroxyretinoic acid + [Oxidized NADPH---hemoprotein reductase] + H2O (R08392, EC 1.14.14.1). Catalysed by cytochrome P450 family 3 subfamily A: 136835658.
* Links Retinol and Retinyl ester. Acyl-CoA + Retinol <=> CoA + Retinyl ester (R02366, EC 2.3.1.76). Catalysed by diacylglycerol O-acyltransferase 1: mdy.
* 11-cis-Retinol <=> 11-cis-Retinyl palmitate. Palmitoyl-CoA + 11-cis-Retinol <=> CoA + 11-cis-Retinyl palmitate (R08381, EC 2.3.1.76). Catalysed by diacylglycerol O-acyltransferase 1: mdy.
* Retinol <=> Retinal. Retinol + NADP+ <=> Retinal + NADPH + H+ (R08379, EC 1.1.1.300). Catalysed by dehydrogenase/reductase SDR family member 4: Dhrs4 (136843130); retinol dehydrogenase 12: 136832082, 136832300, 136836677, 136842417, 136848777.
* Pantetheine 4'-phosphate <=> Dephospho-CoA. Dephospho-CoA + H2O <=> Pantetheine 4'-phosphate + AMP (R03036, EC 3.6.1.9). Catalysed by ectonucleotide pyrophosphatase/phosphodiesterase family member 1/3: 136837692, 136839103, 136843666, 136843667, 136847410.
* Acetyl-CoA <=> Malonyl-CoA. Malonyl-CoA <=> Acetyl-CoA + CO2 (R00233, EC 4.1.1.9). Catalysed by malonyl-CoA decarboxylase: 136829462.
* Malonyl-CoA <=> Very-long-chain 3-oxoacyl-CoA. Very-long-chain acyl-CoA + Malonyl-CoA <=> Very-long-chain 3-oxoacyl-CoA + CO2 + CoA (R10825, EC 2.3.1.199). Catalysed by elongation of very long chain fatty acids protein 6: Baldspot; elongation of very long chain fatty acids protein 4: 136837715; elongation of very long chain fatty acids protein 7: 136837732.
* Acetoacetyl-CoA <=> Acetoacetate. Succinyl-CoA + Acetoacetate <=> Succinate + Acetoacetyl-CoA (R00410, EC 2.8.3.5). Catalysed by 3-oxoacid CoA-transferase: SCOT (136846533).
* Acetoacetyl-CoA <=> Acetoacetate. ATP + Acetoacetate + CoA <=> AMP + Diphosphate + Acetoacetyl-CoA (R01357, EC 6.2.1.16). Catalysed by acetoacetyl-CoA synthetase: 136848869.
* Cholesterol <=> 7-Dehydrocholesterol. Cholesterol + Oxygen + NADH + H+ <=> 7-Dehydrocholesterol + NAD+ + 2 H2O (R11007, EC 1.14.19.21). Catalysed by cholesterol 7-desaturase: nvd (136834212).
* Cholesterol <=> 7-Dehydrocholesterol. Cholesterol + Oxygen + NADPH + H+ <=> 7-Dehydrocholesterol + NADP+ + 2 H2O (R11008, EC 1.14.19.21). Catalysed by cholesterol 7-desaturase: nvd.
* Episterol <=> 5,7,24(28)-Ergostatrienol. Episterol + 2 Ferrocytochrome b5 + Oxygen + 2 H+ <=> 5,7,24(28)-Ergostatrienol + 2 Ferricytochrome b5 + 2 H2O (R07505). Catalysed by Delta7-sterol 5-desaturase: 136842580, 136842582.
* 24-Methylenecholesterol <=> 24-epi-Campesterol. 24-Methylenecholesterol + NADPH + H+ <=> 24-epi-Campesterol + NADP+ (R11096, EC 1.3.1.-). Catalysed by Delta24-sterol reductase: 136828884, 136833650.
* Carnosine <=> beta-Alanyl-N(pi)-methyl-L-histidine. S-Adenosyl-L-methionine + Carnosine <=> S-Adenosyl-L-homocysteine + beta-Alanyl-N(pi)-methyl-L-histidine (R02144, EC 2.1.1.22). Catalysed by carnosine N-methyltransferase: 136830301.
* beta-Alanine <=> Carnosine. Carnosine + H2O <=> beta-Alanine + L-Histidine (R01166, EC 3.4.13.18). Catalysed by cytosolic nonspecific dipeptidase: Cndp2 (136841495).
* 3-Oxopropanoate <=> beta-Alanine. beta-Alanine + 2-Oxoglutarate <=> 3-Oxopropanoate + L-Glutamate (R00908, EC 2.6.1.19). Catalysed by 4-aminobutyrate aminotransferase / (S)-3-amino-2-methylpropionate transaminase: Gabat.
* Propanoyl-CoA <=> (S)-Methylmalonyl-CoA. (S)-Methylmalonyl-CoA <=> Propanoyl-CoA + CO2 (R00923, EC 4.1.1.-). Catalysed by ethylmalonyl-CoA/methylmalonyl-CoA decarboxylase: 136828170.
* Methylmalonate <=> (R)-Methylmalonyl-CoA. Methylmalonate + CoA + ATP <=> (R)-Methylmalonyl-CoA + AMP + Diphosphate (R03383, EC 6.2.1.-). Catalysed by malonyl-CoA/methylmalonyl-CoA synthetase: Acsf3 (136825658).
* Propanoyl-CoA <=> 2-Methylacetoacetyl-CoA. Propanoyl-CoA + Acetyl-CoA <=> CoA + 2-Methylacetoacetyl-CoA (R00927, EC 2.3.1.16). Catalysed by acetyl-CoA acyltransferase 2: 136832951; acetyl-CoA acyltransferase: Mtpbeta.
* Propanoyl-CoA <=> Enzyme N6-(S-propyldihydrolipoyl)lysine. Propanoyl-CoA + Enzyme N6-(dihydrolipoyl)lysine <=> CoA + Enzyme N6-(S-propyldihydrolipoyl)lysine (R10998, EC 2.3.1.168). Catalysed by 2-oxoisovalerate dehydrogenase E2 component (dihydrolipoyl transacylase): Dbct.
* L-Glutamate <=> L-Glutamine. L-Glutamine + H2O <=> L-Glutamate + Ammonia (R00256, EC 3.5.1.2, 6.3.5.5). Catalysed by glutaminase: GLS (136828178), 136844406; carbamoyl-phosphate synthase / aspartate carbamoyltransferase / dihydroorotase: rudimentary.
* 2-Oxoglutaramate <=> 2-Oxoglutarate. 2-Oxoglutaramate + H2O <=> 2-Oxoglutarate + Ammonia (R00269, EC 3.5.1.3). Catalysed by omega-amidase: 136834444.
* 2-Oxoglutarate <=> L-Glutamate. 2 L-Glutamate + NAD+ <=> L-Glutamine + 2-Oxoglutarate + NADH + H+ (R00093, EC 1.4.1.14). Catalysed by glutamate synthase (NADH): 136851520.
* L-Glutamate <=> (S)-1-Pyrroline-5-carboxylate. (S)-1-Pyrroline-5-carboxylate + NAD+ + 2 H2O <=> L-Glutamate + NADH + H+ (R00707, EC 1.2.1.88). Catalysed by 1-pyrroline-5-carboxylate dehydrogenase: 136842318, P5CDh1.
* 2-Oxoglutarate <=> L-Glutamate. L-Glutamate + NAD+ + H2O <=> 2-Oxoglutarate + Ammonia + NADH + H+ (R00243, EC 1.4.1.3). Catalysed by glutamate dehydrogenase (NAD(P)+): Gdh.
* Glycine + 2-Oxoglutarate <=> Glyoxylate + L-Glutamate. Glycine + H2O + Oxygen <=> Glyoxylate + Ammonia + Hydrogen peroxide (R00366, EC 1.4.3.3). Catalysed by D-amino-acid oxidase: Daao2 (136828337).
* Glyoxylate <=> Glycolate. Glycolate + NADP+ <=> Glyoxylate + NADPH + H+ (R00465, EC 1.1.1.79). Catalysed by glyoxylate/hydroxypyruvate reductase: 136837455.
* Glyoxylate <=> (4R)-4-Hydroxy-2-oxoglutarate. (4R)-4-Hydroxy-2-oxoglutarate <=> Pyruvate + Glyoxylate (R00471, EC 4.1.3.16). Catalysed by 4-hydroxy-2-oxoglutarate aldolase: 136847432.
* (4R)-4-Hydroxy-2-oxoglutarate <=> L-erythro-4-Hydroxyglutamate. L-erythro-4-Hydroxyglutamate + 2-Oxoglutarate <=> (4R)-4-Hydroxy-2-oxoglutarate + L-Glutamate (R05052, EC 2.6.1.1). Catalysed by aspartate aminotransferase, cytoplasmic: Got1; aspartate aminotransferase, mitochondrial: Got2.
* L-erythro-4-Hydroxyglutamate <=> L-1-Pyrroline-3-hydroxy-5-carboxylate. L-1-Pyrroline-3-hydroxy-5-carboxylate + NAD+ + 2 H2O <=> L-erythro-4-Hydroxyglutamate + NADH + H+ (R04444, EC 1.2.1.88). Catalysed by 1-pyrroline-5-carboxylate dehydrogenase: 136842318, P5CDh1.
* L-erythro-4-Hydroxyglutamate <=> L-1-Pyrroline-3-hydroxy-5-carboxylate. L-1-Pyrroline-3-hydroxy-5-carboxylate + NADP+ + 2 H2O <=> L-erythro-4-Hydroxyglutamate + NADPH + H+ (R04445, EC 1.2.1.88). Catalysed by 1-pyrroline-5-carboxylate dehydrogenase: 136842318, P5CDh1.
* L-erythro-4-Hydroxyglutamate <=> L-4-Hydroxyglutamate semialdehyde. L-erythro-4-Hydroxyglutamate + NADH + H+ <=> L-4-Hydroxyglutamate semialdehyde + NAD+ + H2O (R05051, EC 1.2.1.88). Catalysed by 1-pyrroline-5-carboxylate dehydrogenase: 136842318, P5CDh1.
* L-Serine + Glyoxylate <=> Glycine + Hydroxypyruvate. L-Serine + Pyruvate <=> Hydroxypyruvate + L-Alanine (R00585, EC 2.6.1.51). Catalysed by alanine-glyoxylate transaminase / serine-glyoxylate transaminase / serine-pyruvate transaminase: Agxt.
* Pyridoxine <=> Pyridoxine phosphate. ATP + Pyridoxine <=> ADP + Pyridoxine phosphate (R01909, EC 2.7.1.35). Catalysed by pyridoxine kinase: Pdxk (136826961).
* Pyridoxine <=> Pyridoxine phosphate. Pyridoxine + Orthophosphate <=> Pyridoxine phosphate + H2O (R01911, EC 3.1.3.74). Catalysed by pyridoxal phosphate phosphatase PHOSPHO2: 136852389.
* Hydroxypyruvate <=> 2-Hydroxy-3-oxopropanoate (R01394, EC 5.3.1.22). Catalysed by hydroxypyruvate isomerase: Gip (136839236).
* Glycine <=> L-2-Amino-3-oxobutanoic acid. Acetyl-CoA + Glycine <=> CoA + L-2-Amino-3-oxobutanoic acid (R00371, EC 2.3.1.29). Catalysed by glycine C-acetyltransferase: Gcat (136833764).
* Glycine <=> L-Threonine. L-Threonine <=> Glycine + Acetaldehyde (R00751, EC 4.1.2.48). Catalysed by threonine aldolase: 136825957, 136827935, 136839270, 136842708.
* L-Threonine <=> L-2-Amino-3-oxobutanoic acid. L-Threonine + NAD+ <=> L-2-Amino-3-oxobutanoic acid + NADH + H+ (R01465, EC 1.1.1.103). Catalysed by threonine 3-dehydrogenase: Tdh (136856305).
* D-Aspartate <=> Oxaloacetate. D-Aspartate + H2O + Oxygen <=> Oxaloacetate + Ammonia + Hydrogen peroxide (R00359, EC 1.4.3.1). Catalysed by D-aspartate oxidase: Daao1 (136840173).
* Acetate <=> Acetyl adenylate. ATP + Acetate <=> Diphosphate + Acetyl adenylate (R00316, EC 6.2.1.1). Catalysed by acetyl-CoA synthetase: 136832080, AcCoAS.
* Acetyl adenylate <=> Acetyl-CoA. Acetyl adenylate + CoA <=> AMP + Acetyl-CoA (R00236, EC 6.2.1.1). Catalysed by acetyl-CoA synthetase: 136832080, AcCoAS.
* Acetaldehyde <=> Acetate. Acetaldehyde + NAD+ + H2O <=> Acetate + NADH + H+ (R00710, EC 1.2.1.3). Catalysed by aldehyde dehydrogenase (NAD+): 136825446, Aldh, 136851566; aldehyde dehydrogenase family 9 member A1: 136832278; aldehyde dehydrogenase family 7 member A1: Aldh7A1.
* Acetaldehyde <=> Acetate. Acetaldehyde + NADP+ + H2O <=> Acetate + NADPH + H+ (R00711, EC 1.2.1.5). Catalysed by aldehyde dehydrogenase (NAD(P)+): 136827942, 136838724.
* Acetyl phosphate <=> Acetate. Acetyl phosphate + H2O <=> Acetate + Orthophosphate (R00317, EC 3.6.1.7). Catalysed by acylphosphatase: 136837473, 136856434.
* Pyruvate <=> Acetyl-CoA. Pyruvate + CoA + NAD+ <=> Acetyl-CoA + CO2 + NADH + H+ (R00209, EC 1.2.1.104). Catalysed by pyruvate dehydrogenase E1 component subunit alpha: 136831398; pyruvate dehydrogenase E1 component subunit beta: 136826881; dihydrolipoyl dehydrogenase: 136847264; pyruvate dehydrogenase E2 component (dihydrolipoyllysine-residue acetyltransferase): muc (136828694), 136846711.
* Pyruvate <=> (S)-Lactate. (S)-Lactate + NAD+ <=> Pyruvate + NADH + H+ (R00703, EC 1.1.1.27). Catalysed by L-lactate dehydrogenase: Ldh (136846009).
* Pyruvate <=> L-Cysteine. L-Cysteine + H2O <=> Hydrogen sulfide + Pyruvate + Ammonia (R00782, EC 4.4.1.1, 4.4.1.13). Catalysed by kynurenine---oxoglutarate transaminase / cysteine-S-conjugate beta-lyase / glutamine---phenylpyruvate transaminase: Kyat; cystathionine gamma-lyase: Cth.
* L-Cystine <=> Thiocysteine. L-Cystine + H2O <=> Pyruvate + Ammonia + Thiocysteine (R02408, EC 4.4.1.1, 4.4.1.13). Catalysed by kynurenine---oxoglutarate transaminase / cysteine-S-conjugate beta-lyase / glutamine---phenylpyruvate transaminase: Kyat; cystathionine gamma-lyase: Cth.
* L-Cysteate <=> 3-Sulfopyruvate. L-Cysteate + 2-Oxoglutarate <=> 3-Sulfopyruvate + L-Glutamate (R02433, EC 2.6.1.1). Catalysed by aspartate aminotransferase, cytoplasmic: Got1; aspartate aminotransferase, mitochondrial: Got2.
* Mercaptopyruvate <=> L-Cysteine. L-Cysteine + 2-Oxoglutarate <=> Mercaptopyruvate + L-Glutamate (R00895, EC 2.6.1.3). Catalysed by cysteine transaminase: Cisd2 (136829336).
* 3-Sulfinylpyruvate <=> 3-Sulfino-L-alanine. 3-Sulfino-L-alanine + 2-Oxoglutarate <=> 3-Sulfinylpyruvate + L-Glutamate (R02619, EC 2.6.1.1). Catalysed by aspartate aminotransferase, cytoplasmic: Got1; aspartate aminotransferase, mitochondrial: Got2.
* 3-Sulfino-L-alanine <=> L-Cysteine. L-Cysteine + Oxygen <=> 3-Sulfino-L-alanine (R00893, EC 1.13.11.20). Catalysed by cysteine dioxygenase: 136833792, 136833793.
* L-Cysteine + [Enzyme]-cysteine <=> [Enzyme]-S-sulfanylcysteine. [Enzyme]-cysteine + L-Cysteine <=> [Enzyme]-S-sulfanylcysteine + L-Alanine (R07460, EC 2.8.1.7). Catalysed by cysteine desulfurase: Nfs1 (136853058).
* 3-Sulfino-L-alanine <=> Hypotaurine. 3-Sulfino-L-alanine <=> Hypotaurine + CO2 (R02466, EC 4.1.1.15, 4.1.1.29). Catalysed by glutamate decarboxylase: Gad1; sulfinoalanine decarboxylase / aspartate 1-decarboxylase: 136826980, 136826981, 136826982, black, 136856310.
* Taurine <=> L-Cysteate. L-Cysteate <=> Taurine + CO2 (R01682, EC 4.1.1.15, 4.1.1.29). Catalysed by glutamate decarboxylase: Gad1; sulfinoalanine decarboxylase / aspartate 1-decarboxylase: 136826980, 136826981, 136826982, black, 136856310.
* Mercaptopyruvate <=> L-Cysteine. L-Cysteine + 2-Oxoglutarate <=> Mercaptopyruvate + Glutamate (R00896, EC 2.6.1.1). Catalysed by aspartate aminotransferase, cytoplasmic: Got1; aspartate aminotransferase, mitochondrial: Got2.
* Phosphoenolpyruvate <=> Pyruvate. Nucleoside triphosphate + Pyruvate <=> NDP + Phosphoenolpyruvate (R02320, EC 2.7.1.40). Catalysed by pyruvate kinase: 136838640.
* 2-Oxoglutarate <=> Succinyl-CoA. 2-Oxoglutarate + CoA + NAD+ <=> Succinyl-CoA + CO2 + NADH + H+ (R08549, EC 1.2.1.105). Catalysed by 2-oxoglutarate dehydrogenase E1 component: Nc73EF; dihydrolipoyl dehydrogenase: 136847264; 2-oxoglutarate dehydrogenase E2 component (dihydrolipoamide succinyltransferase): 136849194.
* D-Glutamate <=> D-Glutamine. D-Glutamine + H2O <=> D-Glutamate + Ammonia (R01579, EC 3.5.1.2). Catalysed by glutaminase: GLS, 136844406.
* Desmosterol <=> Cholesterol. Cholesterol + NADP+ <=> Desmosterol + H+ + NADPH (R01457, EC 1.3.1.72). Catalysed by Delta24-sterol reductase: 136828884, 136833650.
* 7-Dehydrodesmosterol <=> 7-Dehydrocholesterol. 7-Dehydrodesmosterol + NADPH + H+ <=> 7-Dehydrocholesterol + NADP+ (R07507, EC 1.3.1.72). Catalysed by Delta24-sterol reductase: 136828884, 136833650.
* Lathosterol <=> 5alpha-Cholesta-7,24-dien-3beta-ol. Lathosterol + NADP+ <=> 5alpha-Cholesta-7,24-dien-3beta-ol + NADPH + H+ (R05703, EC 1.3.1.72). Catalysed by Delta24-sterol reductase: 136828884, 136833650.
* 2-Methylpropanoyl-CoA <=> 2-Methylprop-2-enoyl-CoA. 2-Methylpropanoyl-CoA + Acceptor <=> 2-Methylprop-2-enoyl-CoA + Reduced acceptor (R02661, EC 1.3.8.1, 1.3.8.5, 1.3.8.7, 1.3.99.-). Catalysed by butyryl-CoA dehydrogenase: Arc42; acyl-CoA dehydrogenase: Mcad; short-chain 2-methylacyl-CoA dehydrogenase: 136843727; isobutyryl-CoA dehydrogenase: 136836900.
* 2-Methylprop-2-enoyl-CoA <=> (S)-3-Hydroxyisobutyryl-CoA. 2-Methylprop-2-enoyl-CoA + H2O <=> (S)-3-Hydroxyisobutyryl-CoA (R04224, EC 4.2.1.17). Catalysed by enoyl-CoA hydratase: 136841846; enoyl-CoA hydratase / long-chain 3-hydroxyacyl-CoA dehydrogenase: 136840237.
* (S)-3-Hydroxyisobutyryl-CoA <=> (S)-3-Hydroxyisobutyrate. (S)-3-Hydroxyisobutyryl-CoA + H2O <=> CoA + (S)-3-Hydroxyisobutyrate (R05064, EC 3.1.2.4). Catalysed by 3-hydroxyisobutyryl-CoA hydrolase: Hibch.
* (S)-3-Hydroxyisobutyrate <=> (S)-Methylmalonate semialdehyde. (S)-3-Hydroxyisobutyrate + NAD+ <=> (S)-Methylmalonate semialdehyde + NADH + H+ (R05066, EC 1.1.1.31). Catalysed by 3-hydroxyisobutyrate dehydrogenase: 136843242.
* (S)-Methylmalonate semialdehyde <=> Propanoyl-CoA. (S)-Methylmalonate semialdehyde + CoA + NAD+ <=> Propanoyl-CoA + CO2 + NADH + H+ (R00935, EC 1.2.1.27). Catalysed by malonate-semialdehyde dehydrogenase (acetylating) / methylmalonate-semialdehyde dehydrogenase: 136836710.
* (S)-Methylmalonate semialdehyde <=> Methylmalonate. (S)-Methylmalonate semialdehyde + NAD+ + H2O <=> Methylmalonate + NADH + H+ (R03869, EC 1.2.1.3). Catalysed by aldehyde dehydrogenase (NAD+): 136825446, Aldh, 136851566; aldehyde dehydrogenase family 9 member A1: 136832278; aldehyde dehydrogenase family 7 member A1: Aldh7A1.
* (S)-Methylmalonate semialdehyde <=> L-3-Aminoisobutanoate. L-3-Aminoisobutanoate + 2-Oxoglutarate <=> (S)-Methylmalonate semialdehyde + L-Glutamate (R04188, EC 2.6.1.22). Catalysed by 4-aminobutyrate aminotransferase / (S)-3-amino-2-methylpropionate transaminase: Gabat.
* 2-Methylpropanoyl-CoA <=> [Dihydrolipoyllysine-residue (2-methylpropanoyl)transferase] S-(2-methylpropanoyl)dihydrolipoyllysine. 2-Methylpropanoyl-CoA + Enzyme N6-(dihydrolipoyl)lysine <=> CoA + [Dihydrolipoyllysine-residue (2-methylpropanoyl)transferase] S-(2-methylpropanoyl)dihydrolipoyllysine (R02662, EC 2.3.1.168). Catalysed by 2-oxoisovalerate dehydrogenase E2 component (dihydrolipoyl transacylase): Dbct.
* (9Z,12Z,15Z)-Octadecatrienoic acid <=> Phosphatidylcholine. Phosphatidylcholine + H2O <=> 1-Acyl-sn-glycero-3-phosphocholine + (9Z,12Z,15Z)-Octadecatrienoic acid (R07859, EC 3.1.1.4). Catalysed by secretory phospholipase A2: 136834878, 136835282, 136838512, 136846752, 136855715; cytosolic phospholipase A2: 136843192; calcium-independent phospholipase A2: 136848126, 136856350.
* Phosphatidylcholine <=> Phosphatidate. Phosphatidylcholine + H2O <=> Phosphatidate + Choline (R01310, EC 3.1.4.4). Catalysed by phospholipase D1/2: 136825758, 136825759, 136854203; phospholipase D3/4: 136835009.
* Phosphatidylcholine <=> Phosphatidylserine. Phosphatidylcholine + L-Serine <=> Phosphatidylserine + Choline (R07377). Catalysed by phosphatidylserine synthase 1: 136841702.
* Phenylpyruvate <=> 2-Hydroxyphenylacetate. Phenylpyruvate + Oxygen <=> 2-Hydroxyphenylacetate + CO2 (R01372, EC 1.13.11.27). Catalysed by 4-hydroxyphenylpyruvate dioxygenase: Hpd.
* Phenylpyruvate <=> 2-Hydroxy-3-phenylpropenoate (R01378, EC 5.3.2.1). Catalysed by phenylpyruvate tautomerase: 136838608.
* Phenylacetic acid <=> Phenylacetaldehyde. Phenylacetaldehyde + NAD+ + H2O <=> Phenylacetic acid + NADH + H+ (R02536, EC 1.2.1.5). Catalysed by aldehyde dehydrogenase (NAD(P)+): 136827942, 136838724.
* Phenylacetic acid <=> Phenylacetaldehyde. Phenylacetaldehyde + NADP+ + H2O <=> Phenylacetic acid + NADPH + H+ (R02537, EC 1.2.1.5). Catalysed by aldehyde dehydrogenase (NAD(P)+): 136827942, 136838724.
* 3-Fumarylpyruvate <=> Fumarate + Pyruvate. 3-Fumarylpyruvate + H2O <=> Fumarate + Pyruvate (R01085, EC 3.7.1.5). Catalysed by acylpyruvate hydrolase: 136853446.
* L-Phenylalanine <=> Phenethylamine. L-Phenylalanine <=> Phenethylamine + CO2 (R00699, EC 4.1.1.28). Catalysed by aromatic-L-amino-acid/L-tryptophan decarboxylase: 136852016.
* L-Phenylalanine <=> L-Tyrosine. Tetrahydrobiopterin + L-Phenylalanine + Oxygen <=> Dihydrobiopterin + L-Tyrosine + H2O (R01795, EC 1.14.16.1). Catalysed by phenylalanine-4-hydroxylase: Hn (136842900).
* 3-(4-Hydroxyphenyl)pyruvate <=> 2-Hydroxy-3-(4-hydroxyphenyl)propenoate (R03342, EC 5.3.2.1). Catalysed by phenylpyruvate tautomerase: 136838608.
* 4-Hydroxyphenylacetaldehyde <=> 4-Hydroxyphenylacetate. 4-Hydroxyphenylacetaldehyde + NAD+ + H2O <=> 4-Hydroxyphenylacetate + NADH + H+ (R02695, EC 1.2.1.5). Catalysed by aldehyde dehydrogenase (NAD(P)+): 136827942, 136838724.
* 4-Hydroxyphenylacetaldehyde <=> 4-Hydroxyphenylacetate. 4-Hydroxyphenylacetaldehyde + NADP+ + H2O <=> 4-Hydroxyphenylacetate + NADPH + H+ (R02697, EC 1.2.1.5). Catalysed by aldehyde dehydrogenase (NAD(P)+): 136827942, 136838724.
* Caffeate <=> Caffeoyl-CoA. ATP + Caffeate + CoA <=> AMP + Diphosphate + Caffeoyl-CoA (R01943, EC 6.2.1.12). Catalysed by 4-coumarate--CoA ligase: 136826260, 136830309, 136830646, 136832194, 136834933, 136839269, 136847182, 136849671, 136849795, 136849797, 136849798, 136849800, 136855852.
* Ferulate <=> Feruloyl-CoA. ATP + Ferulate + CoA <=> AMP + Diphosphate + Feruloyl-CoA (R02194, EC 6.2.1.12). Catalysed by 4-coumarate--CoA ligase: 136826260, 136830309, 136830646, 136832194, 136834933, 136839269, 136847182, 136849671, 136849795, 136849797, 136849798, 136849800, 136855852.
* Sinapate <=> Sinapoyl-CoA. ATP + Sinapate + CoA <=> AMP + Diphosphate + Sinapoyl-CoA (R02221, EC 6.2.1.12). Catalysed by 4-coumarate--CoA ligase: 136826260, 136830309, 136830646, 136832194, 136834933, 136839269, 136847182, 136849671, 136849795, 136849797, 136849798, 136849800, 136855852.
* 5-Hydroxyferulic acid <=> 5-Hydroxyferuloyl-CoA. 5-Hydroxyferulic acid + CoA + ATP <=> 5-Hydroxyferuloyl-CoA + AMP + Diphosphate (R06583, EC 6.2.1.12). Catalysed by 4-coumarate--CoA ligase: 136826260, 136830309, 136830646, 136832194, 136834933, 136839269, 136847182, 136849671, 136849795, 136849797, 136849798, 136849800, 136855852.
* 4-Coumaryl alcohol <=> p-Hydroxyphenyl lignin (R04007, EC 1.11.1.7). Catalysed by peroxiredoxin 6: Prx6a (136845278).
* Coniferyl alcohol <=> Guaiacyl lignin (R02596, EC 1.11.1.7). Catalysed by peroxiredoxin 6: Prx6a.
* Sinapyl alcohol <=> Syringyl lignin (R03919, EC 1.11.1.7). Catalysed by peroxiredoxin 6: Prx6a.
* 2,3-Bisphospho-D-glycerate <=> 2-Phospho-D-glycerate. 2,3-Bisphospho-D-glycerate + H2O <=> 2-Phospho-D-glycerate + Orthophosphate (R09532, EC 3.1.3.80). Catalysed by multiple inositol-polyphosphate phosphatase / 2,3-bisphosphoglycerate 3-phosphatase: 136828744, 136850875.
* D-Ribulose 5-phosphate <=> D-Ribulose. ATP + D-Ribulose <=> ADP + D-Ribulose 5-phosphate (R01526, EC 2.7.1.47). Catalysed by D-ribulokinase: 136837398.
* GTP <=> GMP. GTP + H2O <=> GMP + Diphosphate (R00426, EC 3.6.1.9). Catalysed by ectonucleotide pyrophosphatase/phosphodiesterase family member 1/3: 136837692, 136839103, 136843666, 136843667, 136847410.
* GMP <=> GDP. GDP + H2O <=> GMP + Orthophosphate (R00328, EC 3.6.1.5, 3.6.1.6). Catalysed by apyrase: 136840758; ectonucleoside triphosphate diphosphohydrolase 5/6: 136837069; soluble calcium-activated nucleotidase 1: 136840959.
* GDP <=> GTP. GTP + H2O <=> GDP + Orthophosphate (R00335, EC 3.6.1.5). Catalysed by apyrase: 136840758.
* Guanosine 3'-diphosphate 5'-triphosphate <=> Guanosine 3',5'-bis(diphosphate). Guanosine 3'-diphosphate 5'-triphosphate + H2O <=> Guanosine 3',5'-bis(diphosphate) + Orthophosphate (R03409, EC 3.6.1.11). Catalysed by exopolyphosphatase: pn (136840656).
* Guanosine 3',5'-bis(diphosphate) <=> GDP. Guanosine 3',5'-bis(diphosphate) + H2O <=> GDP + Diphosphate (R00336, EC 3.1.7.2). Catalysed by guanosine-3',5'-bis(diphosphate) 3'-pyrophosphohydrolase: Mesh1 (136840243).
* GDP <=> GTP. GTP + Pyruvate <=> GDP + Phosphoenolpyruvate (R00430, EC 2.7.1.40). Catalysed by pyruvate kinase: 136838640.
* GTP <=> 3',5'-Cyclic GMP. GTP <=> 3',5'-Cyclic GMP + Diphosphate (R00434, EC 4.6.1.1, 4.6.1.2). Catalysed by adenylate cyclase: 136835930; guanylate cyclase, other: 136829305, 136838712, 136848816, 136854167; adenylate cyclase 1: 136829342; adenylate cyclase 2: 136836285; adenylate cyclase 3: 136847752, 136847761; adenylate cyclase 5: 136842694; adenylate cyclase 9: Ac13E (136833802); guanylate cyclase soluble subunit alpha: Gycalpha99B (136835271); guanylate cyclase soluble subunit beta: Gycbeta100B (136835272); guanylate cyclase 2F: 136856618; atrial natriuretic peptide receptor 1: 136826645, 136848862; atrial natriuretic peptide receptor 2: 136851610.
* 3',5'-Cyclic GMP <=> GMP. 3',5'-Cyclic GMP + H2O <=> GMP (R01234, EC 3.1.4.17, 3.1.4.35). Catalysed by dual 3',5'-cyclic-AMP and -GMP phosphodiesterase 11: 136855909; calcium/calmodulin-dependent 3',5'-cyclic nucleotide phosphodiesterase: 136842868; retinal rod rhodopsin-sensitive cGMP 3',5'-cyclic phosphodiesterase subunit delta: PrBP (136848261); high affinity cGMP-specific 3',5'-cyclic phosphodiesterase 9: 136832487, 136844549; cGMP-specific 3',5'-cyclic phosphodiesterase, invertebrate: Pde6 (136854159); cGMP-dependent 3',5'-cyclic phosphodiesterase: 136848752; cAMP and cAMP-inhibited cGMP 3',5'-cyclic phosphodiesterase 10: 136847553; cGMP-inhibited 3',5'-cyclic phosphodiesterase A: 136854150.
* Guanine <=> GMP. GMP + Diphosphate <=> Guanine + 5-Phospho-alpha-D-ribose 1-diphosphate (R01229, EC 2.4.2.8). Catalysed by hypoxanthine phosphoribosyltransferase: 136842695.
* Xanthine <=> Xanthosine 5'-phosphate. Xanthosine 5'-phosphate + Diphosphate <=> Xanthine + 5-Phospho-alpha-D-ribose 1-diphosphate (R02142, EC 2.4.2.8). Catalysed by hypoxanthine phosphoribosyltransferase: 136842695.
* Xanthosine 5'-phosphate <=> Xanthosine. Xanthosine 5'-phosphate + H2O <=> Xanthosine + Orthophosphate (R02719, EC 3.1.3.5). Catalysed by 5'-nucleotidase: Nt5b, 136845931; 5'-nucleotidase: 136845880.
* Xanthosine <=> Xanthine. Xanthosine + Orthophosphate <=> Xanthine + alpha-D-Ribose 1-phosphate (R02297, EC 2.4.2.1). Catalysed by purine-nucleoside phosphorylase: 136836960.
* 1,7-Dimethylxanthine <=> 1,7-Dimethyluric acid. 1,7-Dimethylxanthine + Oxygen + H2O <=> 1,7-Dimethyluric acid + Hydrogen peroxide (R07977, EC 1.17.3.2). Catalysed by xanthine dehydrogenase/oxidase: 136826853, 136833703, 136838442, ry, 136847806, 136849166, 136849256.
* dGTP <=> dGMP. dGTP + H2O <=> dGMP + Diphosphate (R01855, EC 3.6.1.-). Catalysed by XTP/dITP diphosphohydrolase: 136833299.
* Deoxyguanosine <=> dGMP. ATP + Deoxyguanosine <=> ADP + dGMP (R01967, EC 2.7.1.145). Catalysed by deoxynucleoside kinase: 136834051, SmD2 (136840047), 136854173.
* Deoxyguanosine <=> dGMP. dGMP + H2O <=> Deoxyguanosine + Orthophosphate (R01968, EC 3.1.3.5, 3.1.3.89). Catalysed by 5'-nucleotidase: Nt5b, 136845931; 5'-deoxynucleotidase: 136836422; 5'-nucleotidase: 136845880.
* Deoxyguanosine <=> Guanine. Deoxyguanosine + Orthophosphate <=> Guanine + 2-Deoxy-D-ribose 1-phosphate (R01969, EC 2.4.2.1). Catalysed by purine-nucleoside phosphorylase: 136836960.
* Dihydrofolate <=> Folate. Dihydrofolate + NAD+ <=> Folate + NADH + H+ (R02235, EC 1.5.1.3). Catalysed by dihydrofolate reductase: Dhfr.
* Folate <=> Tetrahydrofolate. Tetrahydrofolate + 2 NAD+ <=> Folate + 2 NADH + 2 H+ (R00937, EC 1.5.1.3). Catalysed by dihydrofolate reductase: Dhfr.
